Complete_Halomonas (EnuhBlaise/Halomonas-elongata-Genome-Scale-Model): Nucleotides
Organism: an organism or community that the file does not name
3 reactions and 3 genes.
The model file names no subsystems; reactions are grouped by the subsystem or pathway that their identifiers have in BiGG, VMH, KEGG or MetaCyc, so a group may be only a fragment of its pathway.

1. Adenylate kinase (CPK1)
   CMP + CTP <-> 2 CDP  (cytosol)
   Genes: fig_6666666_879901_peg_2775

2. Adenylate kinase (CYTK2_1)
   CTP + DCMP <-> CDP + DCDP  (cytosol)
   Genes: fig_6666666_879901_peg_2775

3. Sulfate adenylyltransferase (SADT), EC 2.7.7.4
   ATP + H+ + Sulfate -> Adenosine 5'-phosphosulfate + Diphosphate  (cytosol)
   Genes: fig_6666666_879901_peg_1592 and fig_6666666_879901_peg_3867

Genes: fig_6666666_879901_peg_2775, fig_6666666_879901_peg_1592, fig_6666666_879901_peg_3867